Sulfur metabolism in Brevibacillus agri 5 2
Subsystem of EMBL GEMs Brevibacillus agri 5 2, a genome-scale metabolic model of Brevibacillus agri 5 2. It holds 3 reactions and 3 genes.
The model file names no subsystems; reactions are grouped by the subsystem or pathway that their identifiers have in BiGG, VMH, KEGG or MetaCyc, so a group may be only a fragment of its pathway.

- Adenosine 5'-phosphosulfate + Reduced thioredoxin → AMP + 2 H+ + Sulfite + Oxidized thioredoxin in the cytosol. Adenosine 5'-phosphosulfate reductase; (EC 1.8.4.10), encoded by BA6348_RS09670.
- Reduced FMN + O2 + Taurine → Aminoacetaldehyde + FMN + H+ + H2O + Sulfite in the cytosol. FMNH2 dependent monooxygenase, encoded by WP_025846639.1.
- Aminoacetaldehyde + H2O + NAD+ → Glycine + 2 H+ + NADH in the cytosol. Aminoacetaldehyde oxidation, encoded by WP_025848040.1.